One subsystem of Path2Models BMID000000142089, a genome-scale metabolic model of Xylella fastidiosa (strain GB514): 3 reactions and 3 genes.
The model assigns no subsystems; reactions are grouped by the KEGG pathway of their KEGG reaction, so a group may be only a fragment of its pathway. Arrows are two-way because the pipeline did not curate directions.

reaction | equation | compartment | EC | gene rule | PMID
L-Phenylalanine:2-oxoglutarate aminotransferase | 2-oxoglutarate + L-phenylalanine <-> keto-phenylpyruvate + L-glutamate | intracellular | 2.6.1.1, 2.6.1.24, 2.6.1.42, 2.6.1.5, 2.6.1.57, 2.6.1.58, 2.6.1.60, 2.6.1.7, 2.6.1.9 | XFLM_05365 or XFLM_00390 | -
L-phenylalanine:pyruvate aminotransferase | pyruvate + L-phenylalanine <-> keto-phenylpyruvate + L-alanine zwitterion | intracellular | 2.6.1.58 | XFLM_00390 or XFLM_05365 | -
pseudotropine:NADP+ 3-oxidoreductase | H(+) + tropiniumone + NADPH <-> pseudotropinium + NADP(+) | intracellular | 1.1.1.206, 1.1.1.236 | XFLM_03240 | -

Subsystem: Tropane, piperidine and pyridine alkaloid biosynthesis